Cardiolipin Biosynthesis CL(i-13:0/i-24:0/i-13:0/a-25:0) (SMP0060632, PW061582)

Organism: Homo sapiens
Category: Disease

Summary:
Cardiolipin (CL) is an important component of the inner mitochondrial membrane where it constitutes about 20% of the total lipid composition. It is essential for the optimal function of numerous enzymes that are involved in mitochondrial energy metabolism. (Wikipedia) Cardiolipin biosynthesis occurs mainly in the mitochondria, but there also exists an alternative synthesis route for CDP-diacylglycerol that takes place in the endoplasmic reticulum. This second route may supplement this pathway. All membrane-localized enzymes are coloured dark green in the image. First, dihydroxyacetone phosphate (or glycerone phosphate) from glycolysis is used by the cytosolic enzyme glycerol-3-phosphate dehydrogenase [NAD(+)] to synthesize sn-glycerol 3-phosphate. Second, the mitochondrial outer membrane enzyme glycerol-3-phosphate acyltransferase esterifies an acyl-group to the sn-1 position of sn-glycerol 3-phosphate to form 1-acyl-sn-glycerol 3-phosphate (lysophosphatidic acid or LPA). Third, the enzyme 1-acyl-sn-glycerol-3-phosphate acyltransferase converts LPA into phosphatidic acid (PA or 1,2-diacyl-sn-glycerol 3-phosphate) by esterifying an acyl-group to the sn-2 position of the glycerol backbone. PA is then transferred to the inner mitochondrial membrane to continue cardiolipin synthesis. Fourth, magnesium-dependent phosphatidate cytidylyltransferase catalyzes the conversion of PA into CDP-diacylglycerol. Fifth, CDP-diacylglycerol--glycerol-3-phosphate 3-phosphatidyltransferase synthesizes phosphatidylglycerophosphate (PGP). Sixth, phosphatidylglycerophosphatase and protein-tyrosine phosphatase dephosphorylates PGP to form phosphatidylglycerol (PG). Last, cardiolipin synthase catalyzes the synthesis of cardiolipin by transferring a phosphatidyl group from a second CDP-diacylglycerol to PG. It requires a divalent metal cation cofactor. Newly synthesized cardiolipins undergo remodeling, a process carried out by the enzyme tafazzin. A mutated tafazzin gene disrupts this post-synthetic remodeling and causes Barth syndrome (BTHS), an X-linked human disease (PMID: 16973164). BTHS patients seem to lack acyl specificity and consequently, many potential cardiolipin species can exist (PMID: 16226238).

Reactions:
1. NADH + Dihydroxyacetone phosphate + Hydrogen Ion => NAD + Glycerol 3-phosphate; catalyst: Glycerol-3-phosphate dehydrogenase [NAD(+)], cytoplasmic (GPD1)
2. Isotridecanoyl-CoA + Glycerol 3-phosphate => Coenzyme A + LPA(i-13:0/0:0); catalyst: Glycerol-3-phosphate acyltransferase 1, mitochondrial (GPAM)
3. Isotetracosanoyl-CoA + LPA(i-13:0/0:0) => Coenzyme A + PA(i-13:0/i-24:0); catalyst: 1-acyl-sn-glycerol-3-phosphate acyltransferase epsilon (AGPAT5)
4. Cytidine triphosphate + PA(i-13:0/i-24:0) => CDP-DG(i-13:0/i-24:0) + Pyrophosphate; catalyst: Phosphatidate cytidylyltransferase 2 (CDS2); EC 2.7.7.41
5. CDP-DG(i-13:0/i-24:0) + Glycerol 3-phosphate => Cytidine monophosphate + PGP(i-13:0/i-24:0); catalyst: CDP-diacylglycerol--glycerol-3-phosphate 3-phosphatidyltransferase, mitochondrial (PGS1); EC 2.7.8.5
6. Water + PGP(i-13:0/i-24:0) => PG(i-13:0/i-24:0) + Phosphate; catalyst: Phosphatidylglycerophosphatase and protein-tyrosine phosphatase 1 (PTPMT1)
7. CDP-DG(i-13:0/a-25:0) + PG(i-13:0/i-24:0) => Cytidine monophosphate + CL(i-13:0/i-24:0/i-13:0/a-25:0); catalyst: Cardiolipin synthase (CRLS1)

Linked pathways:
Glycolysis via Dihydroxyacetone phosphate

Proteins:
Phosphatidate cytidylyltransferase 2 (CDS2, O95674); Cardiolipin synthase (CRLS1, Q9UJA2); CDP-diacylglycerol--glycerol-3-phosphate 3-phosphatidyltransferase, mitochondrial (PGS1, Q32NB8); Glycerol-3-phosphate acyltransferase 1, mitochondrial (GPAM, Q9HCL2); Glycerol-3-phosphate dehydrogenase [NAD(+)], cytoplasmic (GPD1, P21695); Phosphatidylglycerophosphatase and protein-tyrosine phosphatase 1 (PTPMT1, Q8WUK0); 1-acyl-sn-glycerol-3-phosphate acyltransferase epsilon (AGPAT5, Q9NUQ2)

Metabolites:
CDP-DG(i-13:0/a-25:0); CDP-DG(i-13:0/i-24:0); CL(i-13:0/i-24:0/i-13:0/a-25:0); Coenzyme A; Cytidine monophosphate; Cytidine triphosphate; Dihydroxyacetone phosphate; Glycerol 3-phosphate; Hydrogen Ion; Isotetracosanoyl-CoA; Isotridecanoyl-CoA; LPA(i-13:0/0:0); NAD; NADH; PA(i-13:0/i-24:0); PG(i-13:0/i-24:0); PGP(i-13:0/i-24:0); Phosphate; Pyrophosphate; Water

References:
PMID 16678169, PMID 21173190, PMID 22409430, PMID 18238778, PMID 16460752, PMID 24549054, PMID 7772607, PMID 14702039, PMID 17974005